ATLASmodel_new (apachecolab/GEM-Generation-Pipeline): Reactions with no subsystem (part 346 of 453)
Organism: an organism or community that the file does not name
133845 reactions.

100708. R120584
   Malonate + 3-Oxodecanoyl-[acp] <=> Malonyl-[acyl-carrier protein] + 3-Oxodecanoate

100709. R120585
   Malonate + Decanoyl-[acp] <=> Malonyl-[acyl-carrier protein] + Decanoic acid

100710. R120586
   Malonate + 3-Oxododecanoyl-[acp] <=> Malonyl-[acyl-carrier protein] + 3-Oxododecanoic acid

100711. R120587
   Malonate + Tetradecanoyl-[acp] <=> Malonyl-[acyl-carrier protein] + Tetradecanoic acid

100712. R123147
   Malonyl-[acyl-carrier protein] + Aluminum acetoacetate <=> 2 Acetoacetate + Malonate + Acetoacetyl-[acp]

100713. R119222
   Acetoacetate + 3alpha,7alpha-Dihydroxy-5beta-cholestanoyl-CoA <=> Acetoacetyl-CoA + 3alpha,7alpha-Dihydroxy-5beta-cholestanate

100714. R119223
   Acetoacetate + 3alpha,7alpha,12alpha-Trihydroxy-5beta-cholestanoyl-CoA <=> Acetoacetyl-CoA + 3alpha,7alpha,12alpha-Trihydroxy-5beta-cholestanoate

100715. R119225
   Acetoacetate + (2S)-2-Methylacyl-CoA <=> Acetoacetyl-CoA + 2-Arylpropionate

100716. R119226
   Acetoacetate + 3-Oxododecanoyl-CoA <=> Acetoacetyl-CoA + 3-Oxododecanoic acid

100717. R119069
   Citrate + 3-Oxododecanoyl-CoA <=> (3S)-Citryl-CoA + 3-Oxododecanoic acid

100718. R119242
   Acetoacetate + 3-Oxododecanoyl-[acp] <=> 3-Oxododecanoic acid + Acetoacetyl-[acp]

100719. R119383
   (S)-Lactate + 3-Oxododecanoyl-CoA <=> Lactoyl-CoA + 3-Oxododecanoic acid

100720. R119495
   Arachidonate + 3-Oxododecanoyl-CoA <=> Arachidonyl-CoA + 3-Oxododecanoic acid

100721. R119492
   Arachidonate + 3alpha,7alpha-Dihydroxy-5beta-cholestanoyl-CoA <=> Arachidonyl-CoA + 3alpha,7alpha-Dihydroxy-5beta-cholestanate

100722. R119493
   Arachidonate + 3alpha,7alpha,12alpha-Trihydroxy-5beta-cholestanoyl-CoA <=> Arachidonyl-CoA + 3alpha,7alpha,12alpha-Trihydroxy-5beta-cholestanoate

100723. R119494
   Arachidonate + (2S)-2-Methylacyl-CoA <=> Arachidonyl-CoA + 2-Arylpropionate

100724. R119496
   Arachidonate + 3-Oxodecanoyl-CoA <=> Arachidonyl-CoA + 3-Oxodecanoate

100725. R119384
   (S)-Lactate + 3-Oxodecanoyl-CoA <=> Lactoyl-CoA + 3-Oxodecanoate

100726. R119608
   3-Oxopropanoate + 3-Oxodecanoyl-CoA <=> 3-Oxopropionyl-CoA + 3-Oxodecanoate

100727. R119646
   p-Coumaroyl-CoA + 3-Oxodecanoate <=> 4-Coumarate + 3-Oxodecanoyl-CoA

100728. R120100
   L-Carnitine + 3-Oxodecanoyl-CoA <=> 3-Oxodecanoate + L-Carnitinyl-CoA

100729. R119769
   Butanoic acid + 3-Oxodecanoyl-[acp] <=> Butyryl-[acp] + 3-Oxodecanoate

100730. R119820
   Hexadecanoic acid + 3-Oxodecanoyl-[acp] <=> Hexadecanoyl-[acp] + 3-Oxodecanoate

100731. R120321
   4-Aminobutanoyl-CoA + 3-Oxodecanoate <=> 4-Aminobutanoate + 3-Oxodecanoyl-CoA

100732. R120227
   4-Aminobutanoyl-CoA + (5Z,8Z,11Z,14Z,17Z)-Icosapentaenoic acid <=> 4-Aminobutanoate + (5Z,8Z,11Z,14Z,17Z)-Icosapentaenoyl-CoA

100733. R119300
   (S)-Lactate + (5Z,8Z,11Z,14Z,17Z)-Icosapentaenoyl-CoA <=> Lactoyl-CoA + (5Z,8Z,11Z,14Z,17Z)-Icosapentaenoic acid

100734. R119709
   p-Coumaroyl-CoA + (5Z,8Z,11Z,14Z,17Z)-Icosapentaenoic acid <=> 4-Coumarate + (5Z,8Z,11Z,14Z,17Z)-Icosapentaenoyl-CoA

100735. R119903
   3-Oxoacyl-CoA + (5Z,8Z,11Z,14Z,17Z)-Icosapentaenoic acid <=> 3-Oxo acid + (5Z,8Z,11Z,14Z,17Z)-Icosapentaenoyl-CoA

100736. R119998
   Oxalyl-CoA + (5Z,8Z,11Z,14Z,17Z)-Icosapentaenoic acid <=> Oxalate + (5Z,8Z,11Z,14Z,17Z)-Icosapentaenoyl-CoA

100737. R120528
   (S)-3-Hydroxy-3-methylglutaryl-CoA + (5Z,8Z,11Z,14Z,17Z)-Icosapentaenoic acid <=> 3-Hydroxy-3-methylglutarate + (5Z,8Z,11Z,14Z,17Z)-Icosapentaenoyl-CoA

100738. R120753
   Sinapoyl-CoA + (5Z,8Z,11Z,14Z,17Z)-Icosapentaenoic acid <=> Sinapate + (5Z,8Z,11Z,14Z,17Z)-Icosapentaenoyl-CoA

100739. R120840
   Stearoyl-CoA + (5Z,8Z,11Z,14Z,17Z)-Icosapentaenoic acid <=> Octadecanoic acid + (5Z,8Z,11Z,14Z,17Z)-Icosapentaenoyl-CoA

100740. R120867
   Glutarate + (5Z,8Z,11Z,14Z,17Z)-Icosapentaenoyl-CoA <=> Glutaryl-CoA + (5Z,8Z,11Z,14Z,17Z)-Icosapentaenoic acid

100741. R120966
   Itaconyl-CoA + (5Z,8Z,11Z,14Z,17Z)-Icosapentaenoic acid <=> Itaconate + (5Z,8Z,11Z,14Z,17Z)-Icosapentaenoyl-CoA

100742. R121124
   Oleoyl-CoA + (5Z,8Z,11Z,14Z,17Z)-Icosapentaenoic acid <=> (9Z)-Octadecenoic acid + (5Z,8Z,11Z,14Z,17Z)-Icosapentaenoyl-CoA

100743. R121218
   Cinnamoyl-CoA + (5Z,8Z,11Z,14Z,17Z)-Icosapentaenoic acid <=> trans-Cinnamate + (5Z,8Z,11Z,14Z,17Z)-Icosapentaenoyl-CoA

100744. R121305
   Phenylacetic acid + (5Z,8Z,11Z,14Z,17Z)-Icosapentaenoyl-CoA <=> Phenylacetyl-CoA + (5Z,8Z,11Z,14Z,17Z)-Icosapentaenoic acid

100745. R121394
   2,3-Dehydroacyl-CoA + (5Z,8Z,11Z,14Z,17Z)-Icosapentaenoic acid <=> 2,3-Ene acid + (5Z,8Z,11Z,14Z,17Z)-Icosapentaenoyl-CoA

100746. R121478
   2-Methylpropanoyl-CoA + (5Z,8Z,11Z,14Z,17Z)-Icosapentaenoic acid <=> 2-Methylpropanoate + (5Z,8Z,11Z,14Z,17Z)-Icosapentaenoyl-CoA

100747. R121561
   (3S)-3-Hydroxyacyl-CoA + (5Z,8Z,11Z,14Z,17Z)-Icosapentaenoic acid <=> 3-Hydroxymonocarboxylic acid + (5Z,8Z,11Z,14Z,17Z)-Icosapentaenoyl-CoA

100748. R121585
   4-Hydroxyphenylacetate + (5Z,8Z,11Z,14Z,17Z)-Icosapentaenoyl-CoA <=> 4-Hydroxyphenylacetyl-CoA + (5Z,8Z,11Z,14Z,17Z)-Icosapentaenoic acid

100749. R118001
   Succinyl-CoA + 4-Hydroxyphenylacetate <=> Succinate + 4-Hydroxyphenylacetyl-CoA

100750. R118218
   Malonate + 4-Hydroxyphenylacetyl-CoA <=> Malonyl-CoA + 4-Hydroxyphenylacetate

100751. R118393
   4-Hydroxyphenylacetate + beta-Alanyl-CoA <=> beta-Alanine + 4-Hydroxyphenylacetyl-CoA

100752. R118863
   (S)-Malate + 4-Hydroxyphenylacetyl-CoA <=> 4-Hydroxyphenylacetate + L-Malyl-CoA

100753. R118864
   (S)-Malate + 3-Hydroxypropionyl-CoA <=> 3-Hydroxypropanoate + L-Malyl-CoA

100754. R118867
   (S)-Malate + L-erythro-3-Methylmalyl-CoA <=> L-Malyl-CoA + L-threo-3-Methylmalate

100755. R118869
   (S)-Malate + Malonamoyl-CoA <=> Monoamide of dicarboxylate + L-Malyl-CoA

100756. R118008
   Succinate + Malonamoyl-CoA <=> Succinyl-CoA + Monoamide of dicarboxylate

100757. R118137
   Carboxylate + Malonamoyl-CoA <=> Acyl-CoA|Acylcoenzyme A| + Monoamide of dicarboxylate

100758. R118253
   Malonate + Malonamoyl-CoA <=> Malonyl-CoA + Monoamide of dicarboxylate

100759. R118398
   beta-Alanyl-CoA + Monoamide of dicarboxylate <=> beta-Alanine + Malonamoyl-CoA

100760. R119082
   Citrate + Malonamoyl-CoA <=> (3S)-Citryl-CoA + Monoamide of dicarboxylate

100761. R119249
   Acetoacetate + Malonamoyl-CoA <=> Acetoacetyl-CoA + Monoamide of dicarboxylate

100762. R119233
   Acetoacetyl-CoA + 4-Hydroxyphenylacetate <=> Acetoacetate + 4-Hydroxyphenylacetyl-CoA

100763. R119235
   Acetoacetate + 3-Hydroxypropionyl-CoA <=> Acetoacetyl-CoA + 3-Hydroxypropanoate

100764. R119247
   Acetoacetate + L-erythro-3-Methylmalyl-CoA <=> Acetoacetyl-CoA + L-threo-3-Methylmalate

100765. R119250
   Acetoacetate + Benzoyl acetyl-CoA <=> Acetoacetyl-CoA + 3-Oxo-3-phenylpropanoate

100766. R119251
   Acetoacetate + [(1R)-2,2,3-Trimethyl-5-oxocyclopent-3-enyl]acetyl-CoA <=> Acetoacetyl-CoA + 2-Oxo-delta3-4,5,5-trimethylcyclopentenylacetate

100767. R119252
   Acetoacetate + 2-Hydroxyphytanoyl-CoA <=> Acetoacetyl-CoA + L-2-Hydroxyphytanate

100768. R118872
   (S)-Malate + 2-Hydroxyphytanoyl-CoA <=> L-2-Hydroxyphytanate + L-Malyl-CoA

100769. R119085
   Citrate + 2-Hydroxyphytanoyl-CoA <=> (3S)-Citryl-CoA + L-2-Hydroxyphytanate

100770. R119399
   (S)-Lactate + 2-Hydroxyphytanoyl-CoA <=> Lactoyl-CoA + L-2-Hydroxyphytanate

100771. R119511
   Arachidonate + 2-Hydroxyphytanoyl-CoA <=> Arachidonyl-CoA + L-2-Hydroxyphytanate

100772. R119497
   Arachidonate + (S)-3-Hydroxyoctanoyl-CoA <=> Arachidonyl-CoA + 3-Hydroxyoctanoate

100773. R119385
   (S)-Lactate + (S)-3-Hydroxyoctanoyl-CoA <=> Lactoyl-CoA + 3-Hydroxyoctanoate

100774. R119609
   3-Oxopropanoate + (S)-3-Hydroxyoctanoyl-CoA <=> 3-Oxopropionyl-CoA + 3-Hydroxyoctanoate

100775. R119647
   p-Coumaroyl-CoA + 3-Hydroxyoctanoate <=> 4-Coumarate + (S)-3-Hydroxyoctanoyl-CoA

100776. R120101
   L-Carnitine + (S)-3-Hydroxyoctanoyl-CoA <=> L-Carnitinyl-CoA + 3-Hydroxyoctanoate

100777. R120091
   L-Carnitine + 5-Hydroxypentanoyl-CoA <=> 5-Hydroxypentanoate + L-Carnitinyl-CoA

100778. R120092
   L-Carnitine + 2-Methylbut-2-enoyl-CoA <=> Tiglic acid + L-Carnitinyl-CoA

100779. R120093
   L-Carnitine + 4-Acetamidobutanoyl-CoA <=> 4-Acetamidobutanoate + L-Carnitinyl-CoA

100780. R120094
   L-Carnitine + 8,11,14-Eicosatrienoyl-CoA <=> (8Z,11Z,14Z)-Icosatrienoic acid + L-Carnitinyl-CoA

100781. R120096
   L-Carnitine + 3alpha,7alpha-Dihydroxy-5beta-cholestanoyl-CoA <=> 3alpha,7alpha-Dihydroxy-5beta-cholestanate + L-Carnitinyl-CoA

100782. R120097
   L-Carnitine + 3alpha,7alpha,12alpha-Trihydroxy-5beta-cholestanoyl-CoA <=> 3alpha,7alpha,12alpha-Trihydroxy-5beta-cholestanoate + L-Carnitinyl-CoA

100783. R120098
   L-Carnitine + (2S)-2-Methylacyl-CoA <=> 2-Arylpropionate + L-Carnitinyl-CoA

100784. R120099
   L-Carnitine + 3-Oxododecanoyl-CoA <=> 3-Oxododecanoic acid + L-Carnitinyl-CoA

100785. R120102
   L-Carnitine + 3-Oxohexanoyl-CoA <=> 3-Oxohexanoic acid + L-Carnitinyl-CoA

100786. R120105
   L-Carnitine + Chenodeoxycholoyl-CoA <=> Chenodeoxycholate + L-Carnitinyl-CoA

100787. R120106
   L-Carnitine + 4-Hydroxyphenylacetyl-CoA <=> 4-Hydroxyphenylacetate + L-Carnitinyl-CoA

100788. R120107
   L-Carnitine + 3-Hydroxypropionyl-CoA <=> 3-Hydroxypropanoate + L-Carnitinyl-CoA

100789. R120109
   L-Carnitine + L-erythro-3-Methylmalyl-CoA <=> L-threo-3-Methylmalate + L-Carnitinyl-CoA

100790. R120111
   L-Carnitine + Malonamoyl-CoA <=> Monoamide of dicarboxylate + L-Carnitinyl-CoA

100791. R120112
   L-Carnitine + Benzoyl acetyl-CoA <=> 3-Oxo-3-phenylpropanoate + L-Carnitinyl-CoA

100792. R120113
   L-Carnitine + [(1R)-2,2,3-Trimethyl-5-oxocyclopent-3-enyl]acetyl-CoA <=> 2-Oxo-delta3-4,5,5-trimethylcyclopentenylacetate + L-Carnitinyl-CoA

100793. R120114
   L-Carnitine + 2-Hydroxyphytanoyl-CoA <=> L-2-Hydroxyphytanate + L-Carnitinyl-CoA

100794. R120115
   L-Carnitine + Benzylsuccinyl-CoA <=> Benzylsuccinate + L-Carnitinyl-CoA

100795. R120116
   L-Carnitine + Cyclohexane-1-carboxyl-CoA <=> Cyclohexane-1-carboxylate + L-Carnitinyl-CoA

100796. R120117
   L-Carnitine + 4-Hydroxybutyryl-CoA <=> 4-Hydroxybutanoic acid + L-Carnitinyl-CoA

100797. R120118
   L-Carnitine + (3R)-3-Isopropenyl-6-oxoheptanoyl-CoA <=> (3R)-3-Isopropenyl-6-oxoheptanoate + L-Carnitinyl-CoA

100798. R120119
   L-Carnitine + trans-2-Methyl-5-isopropylhexa-2,5-dienoyl-CoA <=> trans-2-Methyl-5-isopropylhexa-2,5-dienoic acid + L-Carnitinyl-CoA

100799. R120120
   L-Carnitine + 3-Isopropylbut-3-enoyl-CoA <=> 3-Isopropyl-3-butenoic acid + L-Carnitinyl-CoA

100800. R120121
   L-Carnitine + 5-Hydroxyferuloyl-CoA <=> 5-Hydroxyferulic acid methyl ester + L-Carnitinyl-CoA

100801. R120122
   L-Carnitine + Pseudoecgonyl-CoA <=> Ecgonine + L-Carnitinyl-CoA

100802. R125676
   Fe(III)dicitrate + L-Carnitinyl-CoA <=> Citrate + L-Carnitine + (3S)-Citryl-CoA

100803. R119055
   Citrate + Tetradecanoyl-CoA <=> (3S)-Citryl-CoA + Tetradecanoic acid

100804. R19615
   2 NADPH + Oxygen + H+ + Di[3-deoxy-D-manno-octulosonyl]-lipid A <=> H2O + 2 NADP+|NADP|Nicotinamideadenine dinucleotide phosphate|beta-Nicotinamideadenine dinucleotide phosphate|TPN|Triphosphopyridinenucleotide| + Lauroyl-KDO2-lipid IV(A) + Tetradecanoic acid

100805. R126960
   H2O + Di[3-deoxy-D-manno-octulosonyl]-lipid A <=> Lauroyl-KDO2-lipid IV(A) + Tetradecanoic acid

100806. R126968
   H2O + Lauroyl-KDO2-lipid IV(A) <=> Dodecanoic acid + Di[3-deoxy-D-manno-octulosonyl]-lipid IV(A)

100807. R119764
   Butanoic acid + Dodecanoyl-[acyl-carrier protein] <=> Dodecanoic acid + Butyryl-[acp]

100808. R119815
   Hexadecanoic acid + Dodecanoyl-[acyl-carrier protein] <=> Dodecanoic acid + Hexadecanoyl-[acp]

100809. R120505
   (S)-3-Hydroxy-3-methylglutaryl-CoA + Dodecanoic acid <=> Lauroyl-CoA + 3-Hydroxy-3-methylglutarate

100810. R120729
   Sinapoyl-CoA + Dodecanoic acid <=> Sinapate + Lauroyl-CoA

100811. R120817
   Stearoyl-CoA + Dodecanoic acid <=> Octadecanoic acid + Lauroyl-CoA

100812. R120790
   Stearoyl-CoA + Glutarate <=> Glutaryl-CoA + Octadecanoic acid

100813. R120791
   Stearoyl-CoA + Itaconate <=> Itaconyl-CoA + Octadecanoic acid

100814. R120792
   Stearoyl-CoA + 4-Hydroxyphenylacetate <=> Octadecanoic acid + 4-Hydroxyphenylacetyl-CoA

100815. R120793
   Stearoyl-CoA + Cholic acid <=> Octadecanoic acid + Choloyl-CoA

100816. R120794
   Oleoyl-CoA + Octadecanoic acid <=> Stearoyl-CoA + (9Z)-Octadecenoic acid

100817. R120795
   Stearoyl-CoA + Pentanoate <=> Pentanoyl-CoA + Octadecanoic acid

100818. R120796
   Stearoyl-CoA + Citramalate <=> Citramalyl-CoA + Octadecanoic acid

100819. R120797
   Stearoyl-CoA + 3-Oxoadipate <=> Octadecanoic acid + 3-Oxoadipyl-CoA

100820. R120799
   Stearoyl-CoA + 4-Hydroxybutanoic acid <=> Octadecanoic acid + 4-Hydroxybutyryl-CoA

100821. R120800
   Stearoyl-CoA + 3-Hydroxypropanoate <=> Octadecanoic acid + 3-Hydroxypropionyl-CoA

100822. R120801
   Stearoyl-CoA + (R)-2-Hydroxyglutarate <=> Octadecanoic acid + 2-Hydroxyglutaryl-CoA

100823. R120804
   Stearoyl-CoA + 3-Hydroxy-2-methylpropanoate <=> Octadecanoic acid + 3-Hydroxy-2-methylpropanoyl-CoA

100824. R120805
   Stearoyl-CoA + Decanoic acid <=> Octadecanoic acid + Decanoyl-CoA

100825. R120806
   Stearoyl-CoA + Hexanoic acid <=> Octadecanoic acid + Hexanoyl-CoA

100826. R120807
   Stearoyl-CoA + Linoleate <=> Octadecanoic acid + Linoleoyl-CoA

100827. R120809
   Stearoyl-CoA + Phytanate <=> Octadecanoic acid + Phytanoyl-CoA

100828. R120810
   Stearoyl-CoA + 3-Oxohexanoic acid <=> Octadecanoic acid + 3-Oxohexanoyl-CoA

100829. R120811
   Stearoyl-CoA + Methylmalonate <=> (S)-Methylmalonyl-CoA + Octadecanoic acid

100830. R120812
   Stearoyl-CoA + Phenoxyacetate <=> Octadecanoic acid + Phenoxyacetyl-CoA

100831. R120813
   Stearoyl-CoA + 3-Oxododecanoic acid <=> Octadecanoic acid + 3-Oxododecanoyl-CoA

100832. R120814
   Stearoyl-CoA + Chenodeoxycholate <=> Octadecanoic acid + Chenodeoxycholoyl-CoA

100833. R120815
   Stearoyl-CoA + 2-Methylpropanoate <=> 2-Methylpropanoyl-CoA + Octadecanoic acid

100834. R120816
   Stearoyl-CoA + Pimelate <=> 6-Carboxyhexanoyl-CoA + Octadecanoic acid

100835. R120818
   Stearoyl-CoA + 2-Succinylbenzoate <=> Octadecanoic acid + 2-Succinylbenzoyl-CoA

100836. R120819
   Stearoyl-CoA + 5-Hydroxypentanoate <=> Octadecanoic acid + 5-Hydroxypentanoyl-CoA

100837. R120820
   Stearoyl-CoA + 4-Acetamidobutanoate <=> Octadecanoic acid + 4-Acetamidobutanoyl-CoA

100838. R120821
   Stearoyl-CoA + L-2-Hydroxyphytanate <=> Octadecanoic acid + 2-Hydroxyphytanoyl-CoA

100839. R120822
   Stearoyl-CoA + (8Z,11Z,14Z)-Icosatrienoic acid <=> Octadecanoic acid + 8,11,14-Eicosatrienoyl-CoA

100840. R120823
   Stearoyl-CoA + 3-Hydroxymonocarboxylic acid <=> (3S)-3-Hydroxyacyl-CoA + Octadecanoic acid

100841. R120824
   Stearoyl-CoA + Monoamide of dicarboxylate <=> Octadecanoic acid + Malonamoyl-CoA

100842. R120825
   Stearoyl-CoA + Deoxycholic acid <=> Octadecanoic acid + Deoxycholoyl-CoA

100843. R120513
   (S)-3-Hydroxy-3-methylglutaryl-CoA + Deoxycholic acid <=> 3-Hydroxy-3-methylglutarate + Deoxycholoyl-CoA

100844. R120738
   Sinapoyl-CoA + Deoxycholic acid <=> Sinapate + Deoxycholoyl-CoA

100845. R120861
   Glutarate + Deoxycholoyl-CoA <=> Glutaryl-CoA + Deoxycholic acid

100846. R120963
   Itaconate + Deoxycholoyl-CoA <=> Itaconyl-CoA + Deoxycholic acid

100847. R121109
   Oleoyl-CoA + Deoxycholic acid <=> (9Z)-Octadecenoic acid + Deoxycholoyl-CoA

100848. R121203
   Cinnamoyl-CoA + Deoxycholic acid <=> trans-Cinnamate + Deoxycholoyl-CoA

100849. R121290
   Phenylacetic acid + Deoxycholoyl-CoA <=> Phenylacetyl-CoA + Deoxycholic acid

100850. R121379
   2,3-Dehydroacyl-CoA + Deoxycholic acid <=> 2,3-Ene acid + Deoxycholoyl-CoA

100851. R121463
   2-Methylpropanoate + Deoxycholoyl-CoA <=> 2-Methylpropanoyl-CoA + Deoxycholic acid

100852. R121546
   (3S)-3-Hydroxyacyl-CoA + Deoxycholic acid <=> 3-Hydroxymonocarboxylic acid + Deoxycholoyl-CoA

100853. R121582
   4-Hydroxyphenylacetate + Deoxycholoyl-CoA <=> Deoxycholic acid + 4-Hydroxyphenylacetyl-CoA

100854. R121717
   Methylmalonate + Deoxycholoyl-CoA <=> (S)-Methylmalonyl-CoA + Deoxycholic acid

100855. R121805
   Cholic acid + Deoxycholoyl-CoA <=> Choloyl-CoA + Deoxycholic acid

100856. R119659
   p-Coumaroyl-CoA + Cholic acid <=> 4-Coumarate + Choloyl-CoA

100857. R120290
   Cholic acid + 4-Aminobutanoyl-CoA <=> 4-Aminobutanoate + Choloyl-CoA

100858. R120408
   Long-chain carboxylate + Choloyl-CoA <=> Cholic acid + Short-chain acyl-CoA

100859. R120402
   Long-chain carboxylate + Pentanoyl-CoA <=> Pentanoate + Short-chain acyl-CoA

100860. R120403
   Long-chain carboxylate + Propenoyl-CoA <=> Acrylic acid + Short-chain acyl-CoA

100861. R120404
   Long-chain carboxylate + Citramalyl-CoA <=> Citramalate + Short-chain acyl-CoA

100862. R120405
   Long-chain carboxylate + 2-Methylbutanoyl-CoA <=> 2-Methylbutyrate + Short-chain acyl-CoA

100863. R119352
   Lactoyl-CoA + 2-Methylbutyrate <=> (S)-Lactate + 2-Methylbutanoyl-CoA

100864. R114918
   (S)-Lactate + 3beta-Hydroxypregn-5-en-20-one sulfate <=> Pregnenolone + (S)-2-O-Sulfolactate

100865. R114631
   Pregnenolone + N-Acetyl-D-glucosamine 6-sulfate <=> N-Acetyl-D-glucosamine + 3beta-Hydroxypregn-5-en-20-one sulfate

100866. R101329
   Orthophosphoric monoester + N-Acetyl-D-glucosamine 1-phosphate <=> N-Acetyl-D-glucosamine + Monoterpenyl diphosphate

100867. R102085
   3-Deoxy-D-manno-octulosonate + N-Acetyl-D-glucosamine 1-phosphate <=> N-Acetyl-D-glucosamine + 3-Deoxy-D-manno-octulosonate 8-phosphate

100868. R102437
   Phytic acid + N-Acetyl-D-glucosamine 1-phosphate <=> N-Acetyl-D-glucosamine + 1-Diphosinositol pentakisphosphate

100869. R102973
   Dihydrostreptomycin 6-phosphate + N-Acetyl-D-glucosamine 1-phosphate <=> N-Acetyl-D-glucosamine + Dihydrostreptomycin 3'alpha,6-bisphosphate

100870. R99463
   alpha,alpha-Trehalose + Dihydrostreptomycin 3'alpha,6-bisphosphate <=> alpha,alpha'-Trehalose 6-phosphate + Dihydrostreptomycin 3'alpha-phosphate

100871. R98750
   Dihydrostreptomycin + (4S)-4-Hydroxy-5-phosphonooxypentane-2,3-dione <=> Dihydrostreptomycin 3'alpha-phosphate + (4S)-4,5-Dihydroxypentan-2,3-dione

100872. R98752
   Dihydrostreptomycin + 3'-AMP <=> Adenosine + Dihydrostreptomycin 3'alpha-phosphate

100873. R98243
   Adenosine 2'-phosphate + Deoxyribose <=> Adenosine + 2-Deoxy-D-ribose 5-phosphate

100874. R98244
   Adenosine 2'-phosphate + Phytol <=> Adenosine + Phytyl phosphate

100875. R95732
   N-Acyl-D-mannosamine 6-phosphate + Phytyl phosphate <=> N-Acyl-D-mannosamine + Phytyl diphosphate

100876. R90210
   NDP + Phytol <=> Nucleoside + Phytyl diphosphate

100877. R95818
   alpha,alpha'-Trehalose 6-phosphate + Phytyl phosphate <=> alpha,alpha-Trehalose + Phytyl diphosphate

100878. R96091
   dCDP + Phytol <=> Deoxycytidine + Phytyl diphosphate

100879. R98509
   O-Phospho-L-serine + Phytyl phosphate <=> L-Serine + Phytyl diphosphate

100880. R99158
   D-Ribitol 5-phosphate + Phytyl phosphate <=> Xylitol + Phytyl diphosphate

100881. R88067
   Xylitol + Sphinganine 1-phosphate <=> Sphinganine + D-Ribitol 5-phosphate

100882. R87848
   Thiamine + Sphinganine 1-phosphate <=> Sphinganine + Thiamin monophosphate

100883. R89120
   (R)-Mevalonate + Sphinganine 1-phosphate <=> Sphinganine + (R)-5-Phosphomevalonate

100884. R94053
   N-Acyl-D-mannosamine + Sphinganine 1-phosphate <=> N-Acyl-D-mannosamine 6-phosphate + Sphinganine

100885. R94031
   N-Acyl-D-mannosamine + 4-O-Phospho-alpha-Kdo-(2->6)-lipid IVA <=> N-Acyl-D-mannosamine 6-phosphate + 3-Deoxy-D-manno-octulosonyl-lipid IV(A)

100886. R96690
   Sphinganine + 4-O-Phospho-alpha-Kdo-(2->6)-lipid IVA <=> Sphinganine 1-phosphate + 3-Deoxy-D-manno-octulosonyl-lipid IV(A)

100887. R97558
   L-Histidinol + 4-O-Phospho-alpha-Kdo-(2->6)-lipid IVA <=> L-Histidinol phosphate + 3-Deoxy-D-manno-octulosonyl-lipid IV(A)

100888. R97717
   L-Rhamnulose + 4-O-Phospho-alpha-Kdo-(2->6)-lipid IVA <=> L-Fuculose 1-phosphate + 3-Deoxy-D-manno-octulosonyl-lipid IV(A)

100889. R98339
   Adenosine 2'-phosphate + 4-O-Phospho-alpha-Kdo-(2->6)-lipid IVA <=> Adenosine 2',5'-bisphosphate + 3-Deoxy-D-manno-octulosonyl-lipid IV(A)

100890. R92382
   2-Deoxy-D-glucose + Adenosine 2',5'-bisphosphate <=> AMP + 2-Deoxy-D-glucose 6-phosphate

100891. R92308
   2-Deoxy-D-glucose + alpha-D-Glucose 1,6-bisphosphate <=> D-Glucose 6-phosphate + 2-Deoxy-D-glucose 6-phosphate

100892. R92328
   2-Deoxy-D-glucose + alpha,alpha'-Trehalose 6-phosphate <=> alpha,alpha-Trehalose + 2-Deoxy-D-glucose 6-phosphate

100893. R92337
   2-Deoxy-D-glucose + 3'-Ribonucleotide <=> Nucleoside + 2-Deoxy-D-glucose 6-phosphate

100894. R92341
   2-Deoxy-D-glucose + Dihydrostreptomycin 6,3''-bis-phosphate <=> Dihydrostreptomycin 3''-phosphate + 2-Deoxy-D-glucose 6-phosphate

100895. R91840
   Deoxyadenosine + Dihydrostreptomycin 3''-phosphate <=> dAMP + Dihydrostreptomycin

100896. R91810
   Deoxyadenosine + L-Fucose 1-phosphate <=> dAMP + L-Rhamnose

100897. R91813
   Deoxyadenosine + Cytidine 2'-phosphate <=> dAMP + Cytidine

100898. R91818
   Deoxyadenosine + Shikimate 3-phosphate <=> dAMP + Shikimate

100899. R91820
   Deoxyadenosine + (6S)-6beta-Hydroxy-1,4,5,6-tetrahydronicotinamide-adenine dinucleotide phosphate <=> dAMP + (6S)-6beta-Hydroxy-1,4,5,6-tetrahydronicotinamide-adenine dinucleotide

100900. R91821
   Deoxyadenosine + 2,3,2'3'-Tetrakis(3-hydroxytetradecanoyl)-D-glucosaminyl-1,6-beta-D-glucosamine 1,4'-bisphosphate <=> dAMP + Lipid A disaccharide

100901. R91825
   Deoxyadenosine + Nucleoside 2'-phosphate <=> dAMP + Nucleoside

100902. R91827
   Deoxyadenosine + 3'-Phosphopolynucleotide <=> tRNA + dAMP

100903. R91830
   Deoxyadenosine + Streptomycin 3''-phosphate <=> dAMP + Streptomycin

100904. R91846
   Deoxyadenosine + 1-Phosphatidyl-D-myo-inositol 4,5-bisphosphate <=> dAMP + 1-Phosphatidyl-1D-myo-inositol 3-phosphate

100905. R91848
   Deoxyadenosine + 3'-Deoxydihydrostreptomycin 6,3''-bis-phosphate <=> dAMP + 3'-Deoxydihydrostreptomycin 3''-phosphate

100906. R91851
   Deoxyadenosine + 3'-Phosphoadenylylselenate <=> dAMP + Adenylylselenate

100907. R91852
   Deoxyadenosine + 3'-CMP <=> dAMP + Cytidine

100908. R91853
   Deoxyadenosine + Phosphatidylinositol-3,4,5-trisphosphate <=> dAMP + 1-Phosphatidyl-D-myo-inositol 4,5-bisphosphate

100909. R91854
   Deoxyadenosine + Phosphatidylinositol-3,4,5-trisphosphate <=> dAMP + 1-Phosphatidyl-1D-myo-inositol 3,5-bisphosphate

100910. R91855
   Deoxyadenosine + Guanosine 3'-phosphate <=> dAMP + Guanosine

100911. R91856
   Deoxyadenosine + Adenosyl cobinamide phosphate <=> dAMP + Adenosyl cobinamide

100912. R91857
   Deoxyadenosine + Clindamycin phosphate <=> dAMP + Clindamycin

100913. R91860
   Deoxyadenosine + D-glycero-beta-D-manno-Heptose 1,7-bisphosphate <=> dAMP + D-glycero-beta-D-manno-Heptose 7-phosphate

100914. R91861
   Deoxyadenosine + 1-Phosphatidyl-1D-myo-inositol 3,5-bisphosphate <=> dAMP + 1-Phosphatidyl-1D-myo-inositol 3-phosphate

100915. R91863
   Deoxyadenosine + Nicotinic acid adenine dinucleotide phosphate <=> dAMP + Deamino-NAD+

100916. R127742
   H2O + 3',5'-Cyclic dAMP <=> dAMP

100917. R129315
   H2O + dAMP <=> Adenine + 2-Deoxy-D-ribose 5-phosphate

100918. R129281
   H2O + ATP <=> Adenine + Ribose triphosphate

100919. R129291
   H2O + dATP <=> Adenine + Deoxyribose triphosphate

100920. R105994
   dITP + Deoxyribose <=> Deoxyinosine + Deoxyribose triphosphate

100921. R108888
   Deoxyribose + trans-Zeatin riboside triphosphate <=> Deoxyribose triphosphate + trans-Zeatin riboside

100922. R108890
   Deoxyribose + Isopentenyladenosine-5'-triphosphate <=> Deoxyribose triphosphate + Isopentenyl adenosine

100923. R108915
   Deoxyribose + 7,8-Dihydroneopterin 3'-triphosphate <=> 2-Amino-4-hydroxy-6-(D-erythro-1,2,3-trihydroxypropyl)-7,8-dihydropteridine + Deoxyribose triphosphate

100924. R128096
   H2O + Deoxyribose triphosphate <=> Polyphosphate + Deoxyribose

100925. R95386
   2-Deoxy-D-ribose 5-phosphate + N-Acetyl-O-demethylpuromycin <=> Deoxyribose + N-Acetyl-O-demethylpuromycin-5'-phosphate

100926. R95387
   2-Deoxy-D-ribose 5-phosphate + 4-Hydroxy-L-threonine <=> Deoxyribose + O-Phospho-4-hydroxy-L-threonine

100927. R95388
   2-Deoxy-D-ribose 5-phosphate + Arbutin <=> Deoxyribose + Arbutin 6-phosphate

100928. R95390
   2-Deoxy-D-ribose 5-phosphate + Betamethasone <=> Deoxyribose + Dexamethasone sodium phosphate

100929. R95391
   2-Deoxy-D-ribose 5-phosphate + 2-Deoxy-5-keto-D-gluconic acid <=> Deoxyribose + 2-Deoxy-5-keto-D-gluconic acid 6-phosphate

100930. R95392
   2-Deoxy-D-ribose 5-phosphate + D-glycero-beta-D-manno-Heptose 1-phosphate <=> Deoxyribose + D-glycero-beta-D-manno-Heptose 1,7-bisphosphate

100931. R95393
   2-Deoxy-D-ribose 5-phosphate + Trichloroethanol <=> Deoxyribose + Triclofos

100932. R95394
   2-Deoxy-D-ribose 5-phosphate + 1-Diphosinositol pentakisphosphate <=> Deoxyribose + 1D-myo-Inositol 1,5-bis(diphosphate) 2,3,4,6-tetrakisphosphate

100933. R95395
   2-Deoxy-D-ribose 5-phosphate + 2'-Deoxy-5-hydroxymethylcytidine-5'-diphosphate <=> Deoxyribose + 2'-Deoxy-5-hydroxymethylcytidine-5'-triphosphate

100934. R95396
   2-Deoxy-D-ribose 5-phosphate + Kanosamine <=> Deoxyribose + Kanosamine 6-phosphate

100935. R95397
   2-Deoxy-D-ribose 5-phosphate + L-Arabinose <=> D-Arabinose 5-phosphate + Deoxyribose

100936. R95398
   2-Deoxy-D-ribose 5-phosphate + 2(alpha-D-Mannosyl)-D-glycerate <=> Deoxyribose + 2-(alpha-D-Mannosyl)-3-phosphoglycerate

100937. R95399
   2-Deoxy-D-ribose 5-phosphate + 2(alpha-D-Mannosyl)-D-glycerate <=> Deoxyribose + 2-O-(6-Phospho-alpha-mannosyl)-D-glycerate

100938. R95566
   Deoxynucleoside 3'-phosphate + 2(alpha-D-Mannosyl)-D-glycerate <=> Deoxynucleoside + 2-O-(6-Phospho-alpha-mannosyl)-D-glycerate

100939. R95707
   1-Acyl-sn-glycerol 3-phosphate + 2(alpha-D-Mannosyl)-D-glycerate <=> 1-Acylglycerol + 2-O-(6-Phospho-alpha-mannosyl)-D-glycerate

100940. R95943
   alpha,alpha'-Trehalose 6-phosphate + 2(alpha-D-Mannosyl)-D-glycerate <=> alpha,alpha-Trehalose + 2-O-(6-Phospho-alpha-mannosyl)-D-glycerate

100941. R96660
   Sphinganine + 2-O-(6-Phospho-alpha-mannosyl)-D-glycerate <=> Sphinganine 1-phosphate + 2(alpha-D-Mannosyl)-D-glycerate

100942. R88014
   Thiamine + 2-(alpha-D-Mannosyl)-3-phosphoglycerate <=> Thiamin monophosphate + 2(alpha-D-Mannosyl)-D-glycerate

100943. R88204
   Xylitol + 2-(alpha-D-Mannosyl)-3-phosphoglycerate <=> D-Ribitol 5-phosphate + 2(alpha-D-Mannosyl)-D-glycerate

100944. R88760
   Mannitol + 2-(alpha-D-Mannosyl)-3-phosphoglycerate <=> D-Mannitol 1-phosphate + 2(alpha-D-Mannosyl)-D-glycerate

100945. R88699
   Mannitol + 3'-Phosphoadenylylselenate <=> D-Mannitol 1-phosphate + Adenylylselenate

100946. R87993
   Thiamine + 3'-Phosphoadenylylselenate <=> Thiamin monophosphate + Adenylylselenate

100947. R88184
   Xylitol + 3'-Phosphoadenylylselenate <=> D-Ribitol 5-phosphate + Adenylylselenate

100948. R89257
   (R)-Mevalonate + 3'-Phosphoadenylylselenate <=> (R)-5-Phosphomevalonate + Adenylylselenate

100949. R90695
   Cytidine + 3'-Phosphoadenylylselenate <=> CMP + Adenylylselenate

100950. R91726
   Pyridoxamine + 3'-Phosphoadenylylselenate <=> Pyridoxamine phosphate + Adenylylselenate

100951. R92234
   Propane-1,2-diol + 3'-Phosphoadenylylselenate <=> Propane-1,2-diol 1-phosphate + Adenylylselenate

100952. R92216
   Propane-1,2-diol + Dihydroneopterin phosphate <=> Propane-1,2-diol 1-phosphate + 2-Amino-4-hydroxy-6-(D-erythro-1,2,3-trihydroxypropyl)-7,8-dihydropteridine

100953. R92217
   Propane-1,2-diol + Coenzyme B <=> Propane-1,2-diol 1-phosphate + 7-Mercaptoheptanoylthreonine

100954. R92397
   2-Deoxy-D-glucose + Coenzyme B <=> 2-Deoxy-D-glucose 6-phosphate + 7-Mercaptoheptanoylthreonine

100955. R92952
   beta-D-Galactoside + Coenzyme B <=> 6-Phospho-beta-D-galactoside + 7-Mercaptoheptanoylthreonine

100956. R93384
   Deoxyribonucleotide + Coenzyme B <=> Deoxynucleoside diphosphate + 7-Mercaptoheptanoylthreonine

100957. R94147
   N-Acyl-D-mannosamine + Coenzyme B <=> N-Acyl-D-mannosamine 6-phosphate + 7-Mercaptoheptanoylthreonine

100958. R95191
   2-Deoxy-D-ribose 1-phosphate + Coenzyme B <=> D-Ribose 1-diphosphate + 7-Mercaptoheptanoylthreonine

100959. R95192
   2-Deoxy-D-ribose 1-phosphate + Coenzyme B <=> 2-Deoxy-D-ribose 1,5-bisphosphate + 7-Mercaptoheptanoylthreonine

100960. R96250
   dCDP + Coenzyme B <=> dCTP + 7-Mercaptoheptanoylthreonine

100961. R96428
   Nucleoside + Coenzyme B <=> 5'-Phosphomononucleotide + 7-Mercaptoheptanoylthreonine

100962. R96856
   Sphinganine + Coenzyme B <=> Sphinganine 1-phosphate + 7-Mercaptoheptanoylthreonine

100963. R97663
   L-Histidinol + Coenzyme B <=> L-Histidinol phosphate + 7-Mercaptoheptanoylthreonine

100964. R97821
   L-Rhamnulose + Coenzyme B <=> L-Fuculose 1-phosphate + 7-Mercaptoheptanoylthreonine

100965. R98005
   Pantothenate + Coenzyme B <=> D-4'-Phosphopantothenate + 7-Mercaptoheptanoylthreonine

100966. R98124
   Deoxycytidine + Coenzyme B <=> dCMP + 7-Mercaptoheptanoylthreonine

100967. R98440
   Adenosine 2'-phosphate + Coenzyme B <=> Adenosine 2',5'-bisphosphate + 7-Mercaptoheptanoylthreonine

100968. R98679
   Reduced riboflavin + Coenzyme B <=> Reduced FMN|FMNH2| + 7-Mercaptoheptanoylthreonine

100969. R98863
   Dihydrostreptomycin + Coenzyme B <=> Dihydrostreptomycin 3'alpha-phosphate + 7-Mercaptoheptanoylthreonine

100970. R99081
   Polyprenyl phosphate + Coenzyme B <=> Geranyl diphosphate + 7-Mercaptoheptanoylthreonine

100971. R99361
   Thiamin monophosphate + Coenzyme B <=> Thiamin diphosphate + 7-Mercaptoheptanoylthreonine

100972. R99512
   alpha,alpha-Trehalose + Coenzyme B <=> alpha,alpha'-Trehalose 6-phosphate + 7-Mercaptoheptanoylthreonine

100973. R99637
   D-Fructose 1-phosphate + Coenzyme B <=> D-Fructose 1,6-bisphosphate + 7-Mercaptoheptanoylthreonine

100974. R99820
   D-Ribose 5-diphosphate + Coenzyme B <=> Ribose triphosphate + 7-Mercaptoheptanoylthreonine

100975. R100667
   (2E,6E)-Farnesol + Coenzyme B <=> 7-Mercaptoheptanoylthreonine + trans,trans-Farnesyl phosphate

100976. R101160
   D-Ribose 1,5-bisphosphate + Coenzyme B <=> 5-Phospho-alpha-D-ribose 1-diphosphate + 7-Mercaptoheptanoylthreonine

100977. R101112
   D-Ribose 1,5-bisphosphate + Sorbose 1-phosphate <=> 5-Phospho-alpha-D-ribose 1-diphosphate + Sorbose

100978. R101113
   D-Ribose 1,5-bisphosphate + 1-Phospho-alpha-D-galacturonate <=> 5-Phospho-alpha-D-ribose 1-diphosphate + D-Glucuronate

100979. R101116
   D-Ribose 1,5-bisphosphate + Shikimate 3-phosphate <=> 5-Phospho-alpha-D-ribose 1-diphosphate + Shikimate

100980. R101117
   D-Ribose 1,5-bisphosphate + Streptamine phosphate <=> 5-Phospho-alpha-D-ribose 1-diphosphate + Streptamine

100981. R101118
   D-Ribose 1,5-bisphosphate + (6S)-6beta-Hydroxy-1,4,5,6-tetrahydronicotinamide-adenine dinucleotide phosphate <=> 5-Phospho-alpha-D-ribose 1-diphosphate + (6S)-6beta-Hydroxy-1,4,5,6-tetrahydronicotinamide-adenine dinucleotide

100982. R101119
   D-Ribose 1,5-bisphosphate + 2,3,2'3'-Tetrakis(3-hydroxytetradecanoyl)-D-glucosaminyl-1,6-beta-D-glucosamine 1,4'-bisphosphate <=> 5-Phospho-alpha-D-ribose 1-diphosphate + Lipid A disaccharide

100983. R101120
   D-Ribose 1,5-bisphosphate + Aldohexose 6-phosphate <=> 5-Phospho-alpha-D-ribose 1-diphosphate + Galactose

100984. R101122
   D-Ribose 1,5-bisphosphate + 3-Phospho-D-erythronate <=> 5-Phospho-alpha-D-ribose 1-diphosphate + Threonate

100985. R101125
   D-Ribose 1,5-bisphosphate + 4-Phospho-D-erythronate <=> 5-Phospho-alpha-D-ribose 1-diphosphate + Threonate

100986. R101126
   D-Ribose 1,5-bisphosphate + Erythrulose 1-phosphate <=> 5-Phospho-alpha-D-ribose 1-diphosphate + D-Erythrulose

100987. R101127
   D-Ribose 1,5-bisphosphate + Nucleoside 2'-phosphate <=> 5-Phospho-alpha-D-ribose 1-diphosphate + Nucleoside

100988. R101128
   D-Ribose 1,5-bisphosphate + Streptamine 4-phosphate <=> 5-Phospho-alpha-D-ribose 1-diphosphate + Streptamine

100989. R101129
   D-Ribose 1,5-bisphosphate + 3'-Phosphopolynucleotide <=> tRNA + 5-Phospho-alpha-D-ribose 1-diphosphate

100990. R101130
   D-Ribose 1,5-bisphosphate + D-Erythritol 4-phosphate <=> 5-Phospho-alpha-D-ribose 1-diphosphate + Erythritol

100991. R101131
   D-Ribose 1,5-bisphosphate + Deoxy-5-methylcytidylate <=> 5-Phospho-alpha-D-ribose 1-diphosphate + 5-Methyl-2'-deoxycytidine

100992. R101132
   D-Ribose 1,5-bisphosphate + Pyrimidine 5'-nucleotide <=> 5-Phospho-alpha-D-ribose 1-diphosphate + Pyrimidine nucleoside

100993. R101133
   D-Ribose 1,5-bisphosphate + 2'-Phosphoadenylylsulfate <=> 5-Phospho-alpha-D-ribose 1-diphosphate + Adenylyl sulfate

100994. R101134
   D-Ribose 1,5-bisphosphate + D-Erythrulose 4-phosphate <=> 5-Phospho-alpha-D-ribose 1-diphosphate + D-Erythrulose

100995. R101135
   D-Ribose 1,5-bisphosphate + 3-(ADP)-2-phosphoglycerate <=> 5-Phospho-alpha-D-ribose 1-diphosphate + 3-(ADP)-glycerate

100996. R101136
   D-Ribose 1,5-bisphosphate + O-Alkylglycerone phosphate <=> 5-Phospho-alpha-D-ribose 1-diphosphate + O-Alkylglycerone

100997. R101137
   D-Ribose 1,5-bisphosphate + Streptomycin 3''-phosphate <=> 5-Phospho-alpha-D-ribose 1-diphosphate + Streptomycin

100998. R101138
   D-Ribose 1,5-bisphosphate + alpha-D-Xylose 1-phosphate <=> 5-Phospho-alpha-D-ribose 1-diphosphate + D-Xylose

100999. R101139
   D-Ribose 1,5-bisphosphate + D-Galactosamine 1-phosphate <=> 5-Phospho-alpha-D-ribose 1-diphosphate + D-Glucosamine

101000. R101140
   D-Ribose 1,5-bisphosphate + Oleandomycin 2'-O-phosphate <=> 5-Phospho-alpha-D-ribose 1-diphosphate + Oleandomycin

101001. R101141
   D-Ribose 1,5-bisphosphate + alpha-D-Glucose 3-phosphate <=> D-Glucose + 5-Phospho-alpha-D-ribose 1-diphosphate

101002. R101142
   D-Ribose 1,5-bisphosphate + 2-Deoxystreptamine phospahte <=> 5-Phospho-alpha-D-ribose 1-diphosphate + 2-Deoxystreptamine

101003. R101143
   D-Ribose 1,5-bisphosphate + 6-Phospho-beta-D-galactoside <=> 5-Phospho-alpha-D-ribose 1-diphosphate + beta-D-Galactoside

101004. R101144
   D-Ribose 1,5-bisphosphate + Adenosine 2',5'-bisphosphate <=> AMP + 5-Phospho-alpha-D-ribose 1-diphosphate

101005. R101145
   D-Ribose 1,5-bisphosphate + Adenosine 2',5'-bisphosphate <=> 5-Phospho-alpha-D-ribose 1-diphosphate + Adenosine 2'-phosphate

101006. R101146
   D-Ribose 1,5-bisphosphate + 5-Fluorodeoxyuridine monophosphate <=> 5-Phospho-alpha-D-ribose 1-diphosphate + 5-Fluorodeoxyuridine

101007. R101148
   D-Ribose 1,5-bisphosphate + Phosphatidylglycerophosphate <=> 5-Phospho-alpha-D-ribose 1-diphosphate + Phosphatidylglycerol

101008. R101149
   D-Ribose 1,5-bisphosphate + 1-Alkyl-sn-glycero-3-phosphate <=> 5-Phospho-alpha-D-ribose 1-diphosphate + 1-Alkyl-sn-glycerol

101009. R101150
   D-Ribose 1,5-bisphosphate + 2-Acyl-sn-glycerol 3-phosphate <=> 5-Phospho-alpha-D-ribose 1-diphosphate + 2-Acylglycerol

101010. R101151
   D-Ribose 1,5-bisphosphate + 2-Deoxystreptamine 4-phosphate <=> 5-Phospho-alpha-D-ribose 1-diphosphate + 2-Deoxystreptamine

101011. R101152
   D-Ribose 1,5-bisphosphate + 7-Methylguanosine 5'-phosphate <=> 5-Phospho-alpha-D-ribose 1-diphosphate + N7-Methylguanosine

101012. R101153
   D-Ribose 1,5-bisphosphate + 2-Deoxy-D-ribose 1,5-bisphosphate <=> 5-Phospho-alpha-D-ribose 1-diphosphate + 2-Deoxy-D-ribose 1-phosphate

101013. R101154
   D-Ribose 1,5-bisphosphate + S-Methyl-5-thio-D-ribose 1-phosphate <=> 5-Phospho-alpha-D-ribose 1-diphosphate + 5-Methylthio-D-ribose

101014. R101155
   D-Ribose 1,5-bisphosphate + Dihydrostreptomycin 3''-phosphate <=> 5-Phospho-alpha-D-ribose 1-diphosphate + Dihydrostreptomycin

101015. R101156
   D-Ribose 1,5-bisphosphate + S-Methyl-3-phospho-1-thio-D-glycerate <=> 5-Phospho-alpha-D-ribose 1-diphosphate + S-Methyl-1-thio-D-glycerate

101016. R101158
   D-Ribose 1,5-bisphosphate + 1D-myo-Inositol 1,3,4,6-tetrakisphosphate <=> 5-Phospho-alpha-D-ribose 1-diphosphate + 1D-myo-Inositol 1,3,4-trisphosphate

101017. R100593
   (2E,6E)-Farnesol + 1D-myo-Inositol 1,3,4-trisphosphate <=> D-myo-Inositol 3,4-bisphosphate + trans,trans-Farnesyl phosphate

101018. R100584
   (2E,6E)-Farnesol + 6-Phospho-2-dehydro-D-gluconate <=> 2-Dehydro-D-galactonate + trans,trans-Farnesyl phosphate

101019. R100585
   (2E,6E)-Farnesol + [Acetyl-CoA carboxylase] phosphate <=> Tropomyosin + trans,trans-Farnesyl phosphate

101020. R100586
   (2E,6E)-Farnesol + 2-Acetyl-1-alkyl-sn-glycero-3-phosphate <=> 1-Alkyl-2-acetyl-sn-glycerol + trans,trans-Farnesyl phosphate

101021. R100587
   (2E,6E)-Farnesol + 3'-Deoxydihydrostreptomycin 6-phosphate <=> 3'-Deoxydihydrostreptomycin + trans,trans-Farnesyl phosphate

101022. R100589
   (2E,6E)-Farnesol + (Glycerophosphate)n <=> Glycerophosphoglycerol + trans,trans-Farnesyl phosphate

101023. R100590
   (2E,6E)-Farnesol + D-Glucono-1,5-lactone 6-phosphate <=> D-Glucono-1,5-lactone + trans,trans-Farnesyl phosphate

101024. R100594
   (2E,6E)-Farnesol + 3'-Ribonucleotide <=> Nucleoside + trans,trans-Farnesyl phosphate

101025. R100595
   (2E,6E)-Farnesol + Reduced FMN|FMNH2| <=> Reduced riboflavin + trans,trans-Farnesyl phosphate

101026. R100596
   (2E,6E)-Farnesol + 5-Amino-6-(5'-phospho-D-ribitylamino)uracil <=> 5-Amino-6-(1-D-ribitylamino)uracil + trans,trans-Farnesyl phosphate

101027. R100597
   (2E,6E)-Farnesol + Dihydrostreptomycin 6,3''-bis-phosphate <=> Dihydrostreptomycin 6-phosphate + trans,trans-Farnesyl phosphate

101028. R95073
   2-Deoxy-D-ribose 1-phosphate + Dihydrostreptomycin 6,3''-bis-phosphate <=> Dihydrostreptomycin 6-phosphate + D-Ribose 1-diphosphate

101029. R95075
   2-Deoxy-D-ribose 1-phosphate + Dihydrostreptomycin 6,3''-bis-phosphate <=> Dihydrostreptomycin 6-phosphate + 2-Deoxy-D-ribose 1,5-bisphosphate

101030. R96156
   dCDP + Dihydrostreptomycin 6-phosphate <=> dCTP + Dihydrostreptomycin

101031. R96127
   dCDP + Phospho-anandamide <=> dCTP + Anandamide

101032. R96135
   dCDP + (4S)-4-Hydroxy-5-phosphonooxypentane-2,3-dione <=> dCTP + (4S)-4,5-Dihydroxypentan-2,3-dione

101033. R96139
   dCDP + N-Acylneuraminate 9-phosphate <=> dCTP + N-Acylneuraminate

101034. R96144
   dCDP + Sucrose 6'-phosphate <=> Sucrose + dCTP

101035. R96145
   dCDP + L-Fuculose 1-phosphate <=> dCTP + L-Rhamnulose

101036. R96146
   dCDP + L-Histidinol phosphate <=> dCTP + L-Histidinol

101037. R96148
   dCDP + D-Arabinose 5-phosphate <=> dCTP + L-Arabinose

101038. R96149
   dCDP + Sphinganine 1-phosphate <=> dCTP + Sphinganine

101039. R96150
   dCDP + Streptidine 6-phosphate <=> dCTP + Streptidine